Arginine and proline metabolism in Helicobacter pylori
Subsystem of 210.7960 (emmamglass/ProbioticsAndWomensHealth), a genome-scale metabolic model of Helicobacter pylori. It holds 18 reactions and 15 genes.
The model file names no subsystems; reactions are grouped by the subsystem or pathway that their identifiers have in BiGG, VMH, KEGG or MetaCyc, so a group may be only a fragment of its pathway.
Gene identifiers with a prefix, such as hpi:hp908_1529, appear to be sequence matches in KEGG and can belong to other species.

- L-Arginine + H2O <-> Ornithine + Urea in the cytosol. ARGINASE-RXN (EC 3.5.3.1), encoded by hpi:hp908_1529.
- L-Glutamate5-semialdehyde + H2O + NAD <-> NADH + L-Glutamate + 2 H+ in the cytosol. L-Glutamate 5-semialdehyde:NAD+ oxidoreductase (EC 1.2.1.88, 1.5.1.12), encoded by hca:HPPC18_00255.
- (2S,4R)-2-amino-4-hydroxypentanedioate + 2-Oxoglutarate <-> (2R)-2-hydroxy-4-oxopentanedioate + L-Glutamate in the cytosol. L-erythro-4-Hydroxyglutamate:2-oxoglutarate aminotransferase (EC 2.6.1.1, 2.6.1.23), encoded by hpj:jhp_0615.
- Acetyl-CoA + L-Glutamate -> N-Acetyl-L-glutamate + CoA + H+ in the cytosol. Amino-Acid N-Acetyltransferase (EC 2.3.1.1), encoded by hya:HY04AAS1_1095.
- 4-Hydroxy-L-glutamate + NADH + 2 H+ <-> L-4-Hydroxyglutamatesemialdehyde + H2O + NAD in the cytosol. L-erythro-4-Hydroxyglutamate:NAD+ oxidoreductase (EC 1.5.1.12, 1.5.99.8), encoded by hca:HPPC18_00255.
- 4-Guanidinobutanamide + H2O -> 4-Guanidinobutanoate + NH3 in the cytosol. 4-Guanidinobutanamide amidohydrolase (EC 3.5.1.4), encoded by vei:Veis_0353 or heg:HPGAM_01645.
- L-Arginine + H+ <-> Agmatine + CO2 in the cytosol. ARGDC (EC 4.1.1.19), encoded by hhq:HPSH169_05100.
- H2O + Agmatine -> NH3 + N-Carbamoylputrescine in the cytosol. AGMATINE-DEIMINASE-RXN (EC 3.5.3.12), encoded by hpyc:HPOKI112_00270.
- N-Carbamoylputrescine + H2O + 2 H+ -> Putrescine + CO2 + NH3 in the cytosol. N-Carbamoylputrescine amidohydrolase (EC 3.5.1.53), encoded by heg:HPGAM_03915.
- L-Proline + NADP <-> NADPH + 2 H+ + 1-Pyrroline-5-carboxylate in the cytosol. 1-pyrroline-5-carboxylate reductase (EC 1.5.1.2), encoded by hpi:hp908_1155.
- NAD + L-Proline <-> NADH + 2 H+ + 1-Pyrroline-5-carboxylate in the cytosol. 1-pyrroline-5-carboxylate reductase (EC 1.5.1.2), encoded by hpi:hp908_1155.
- trans-4-Hydroxy-L-proline + NAD <-> 3-Hydroxy-L-1-pyrroline-5-carboxylate + NADH + 2 H+ in the cytosol. HPROa (EC 1.5.1.2), encoded by hpi:hp908_1155.
- NADP + trans-4-Hydroxy-L-proline <-> NADPH + 2 H+ + 3-Hydroxy-L-1-pyrroline-5-carboxylate in the cytosol. L-hydroxyproline dehydrogenase (NADP) (EC 1.5.1.2), encoded by hpi:hp908_1155.
- Creatinine + H2O + H+ <-> N-Methylhydantoin + NH3 in the cytosol. Creatinine iminohydrolase (EC 3.5.4.1, 3.5.4.21), encoded by loki:Lokiarch_40350.
- 2 H2O + ATP + N-Methylhydantoin -> N-Carbamoylsarcosine + ADP + Phosphate + 2 H+ in the cytosol. N-Methylimidazolidine-2,4-dione amidohydrolase (ATP-hydrolysing) (EC 3.5.2.14), encoded by bts:Btus_1120 or hpa:HPAG1_0680.
- (2S)-2-amino-5-[(3-aminopropyl)amino]pentanoate + H+ -> CO2 + Spermidine in the cytosol. carboxyspermidine carboxy-lyase (spermidine-forming) (EC 4.1.1.-, 4.1.1.96), encoded by hpg:HPG27_19.
- (2S)-2-amino-4-[(3-aminopropyl)amino]butanoate + H+ -> Bis(3-aminopropyl)amine + CO2 in the cytosol. carboxynorspermidine carboxy-lyase (norspermidine-forming) (EC 4.1.1.-, 4.1.1.96), encoded by hpg:HPG27_19.
- L-Proline -> D-Proline in the cytosol. Proline Racemase (EC 5.1.1.4), encoded by hdi:HDIA_0807.